iJN1411final (janisshin/fitPerturbData): Cell Envelope Biosynthesis  Cellulose Metabolism
Organism: Pseudomonas putida KT2440
3 reactions and 5 genes.

- H2O [cytosol] + 4 UDPglucose [cytosol] → 4 H [cytosol] + 4 UDP [cytosol] + cellulose n4 repeating units [periplasm]. cellulose synthase UDP forming (EC 2.4.1.12), encoded by PP_2635 and PP_2636 and PP_2638.
- cellulose n4 repeating units + H2O → 2 cellobiose in the periplasm. Endo 1 4 D glucanase cellolose (EC 3.2.1.4), encoded by PP_2637.
- cellobiose + H2O → 2 D Glucose in the periplasm. beta glucosidase periplasmic (EC 3.2.1.21), encoded by PP_1403.